alpha-Linolenic acid metabolism - Alteromonas sp. I4
KEGG pathway alto00592
Organism: Alteromonas sp. I4 (Prokaryotes > Bacteria > other Gammaproteobacteria > Alteromonas)
Projected from a reference pathway through KEGG orthologs, so not all of it need apply to this organism.
Only part of this genome's gene assignments is listed here.
Class: Metabolism > Lipid metabolism

## Reactions
* 3-Oxo-OPC8-CoA => OPC6-CoA. OPC6-CoA + Acetyl-CoA <=> CoA + 3-Oxo-OPC8-CoA (R07891, EC 2.3.1.16). Catalysed by acetyl-CoA acyltransferase: AltI4_09980.
* 3-Oxo-OPC6-CoA => OPC4-CoA. OPC4-CoA + Acetyl-CoA <=> CoA + 3-Oxo-OPC6-CoA (R07895, EC 2.3.1.16). Catalysed by acetyl-CoA acyltransferase: AltI4_09980.
* 3-Oxo-OPC4-CoA => (+)-7-Isojasmonic acid CoA. (+)-7-Isojasmonic acid CoA + Acetyl-CoA <=> CoA + 3-Oxo-OPC4-CoA (R07899, EC 2.3.1.16). Catalysed by acetyl-CoA acyltransferase: AltI4_09980.
